Path2Models BMID000000140976: Biosynthesis of type II polyketide products
Organism: Mesorhizobium ciceri bv. biserrulae (strain HAMBI 2942 / LMG 23838 / WSM1271)
1 reaction and 6 genes.
The model assigns no subsystems; reactions are grouped by the KEGG pathway of their KEGG reaction, so a group may be only a fragment of its pathway. Arrows are two-way because the pipeline did not curate directions.

1. FMNH2:NAD+ oxidoreductase, EC 1.5.1.-, 1.5.1.29, 1.5.1.39, 1.5.1.41, 1.5.1.42
   2 H(+) + NADH(2-) + flavin mononucleotide ⇌ FMNH2 + NAD(+)  (intracellular)
   Genes: Mesci_0282 or MetaCyc_GHQ5_84_MONOMER or MetaCyc_GHQ5_107_MONOMER or MetaCyc_GHQ5_2668_MONOMER or MetaCyc_GHQ5_4290_MONOMER or MetaCyc_GHQ5_4616_MONOMER

Genes: Mesci_0282, MetaCyc_GHQ5_84_MONOMER, MetaCyc_GHQ5_107_MONOMER, MetaCyc_GHQ5_2668_MONOMER, MetaCyc_GHQ5_4290_MONOMER, MetaCyc_GHQ5_4616_MONOMER